Miscellaneous in Eggerthella lenta
Subsystem of Eggerthella_lenta_ATCC_25559 (turnbaughlab/2022_Elenta_metabolicReconstructions), a genome-scale metabolic model of Eggerthella lenta. It holds 8 reactions and 10 genes.

- 2,3-bisphosphonato-D-glycerate(5-) + ATP + H+ ⇌ ADP + Cyclic 2,3-bisphospho-D-glycerate + phosphate in the cytosol. cyclic 2,3-diphosphoglycerate synthase, encoded by Eggerthella_lenta_ATCC25559.CDS.2610_CDS or Eggerthella_lenta_ATCC25559.CDS.2610.
- L-arginine + Glyceraldehyde 3-phosphate ⇌ H+ + L-N2-(2-Carboxyethyl)arginine + phosphate in the cytosol. D-Glyceraldehyde 3-phosphate phosphatase, encoded by Eggerthella_lenta_ATCC25559.CDS.2641_CDS or Eggerthella_lenta_ATCC25559.CDS.2641.
- CO2 + H2O ⇌ H+ + Bicarbonate in the cytosol. Carboxylic Acid Dissociation, encoded by Eggerthella_lenta_ATCC25559.CDS.958_CDS or Eggerthella_lenta_ATCC25559.CDS.958.
- 2-Hydroxymethylnaphthalene + NAD+ ⇌ 2-Naphthaldehyde + H+ + NADH in the cytosol. alcohol:NAD+ oxidoreductase, encoded by Eggerthella_lenta_ATCC25559.CDS.1934_CDS or Eggerthella_lenta_ATCC25559.CDS.1934.
- 1-Hydroxymethylnaphthalene + NAD+ ⇌ 1-Naphthaldehyde + H+ + NADH in the cytosol. alcohol:NAD+ oxidoreductase, encoded by Eggerthella_lenta_ATCC25559.CDS.1934_CDS or Eggerthella_lenta_ATCC25559.CDS.1934.
- Primary alcohol + NAD+ ⇌ Aldehyde + H+ + NADH in the cytosol. primary_alcohol:NAD+ oxidoreductase, encoded by Eggerthella_lenta_ATCC25559.CDS.1934 or Eggerthella_lenta_ATCC25559.CDS.1934_CDS.
- Hydrogen peroxide + methanol → formaldehyde + 2 H2O in the cytosol. Peroxidase (Multiple Substrates) (EC 1.11.1.21, 1.11.1.6, 1.11.1.7), encoded by Eggerthella_lenta_ATCC25559.CDS.2920 or Eggerthella_lenta_ATCC25559.CDS.2920_CDS.
- Secondary alcohol + NAD+ ⇌ H+ + Ketone + NADH in the cytosol. Secondary_alcohol:NAD+ oxidoreductase, encoded by Eggerthella_lenta_ATCC25559.CDS.1934_CDS or Eggerthella_lenta_ATCC25559.CDS.1934.